C_beijerinckii_791 (DriesClose/Validation-PaRMMoSaHN): dTDP-D-desosamine biosynthesis
Organism: an organism or community that the file does not name
5 reactions and 7 genes.

1. dTTP:alpha-D-glucose-1-phosphate thymidylyltransferase (rxn01675_c0), EC 2.7.7.24
   Glucose-1-phosphate + TTP <-> PPi + dTDPglucose  (cytosol)
   Genes: HFBJIN_13580 or HFBJIN_24235

2. dTDPglucose 4,6-hydro-lyase (rxn01997_c0), EC 4.2.1.46
   dTDPglucose -> H2O + dTDP-4-oxo-6-deoxy-D-glucose  (cytosol)
   Genes: HFBJIN_13460 or HFBJIN_24225

3. dTDP-4-acetamido-4,6-dideoxy-D-glucose:2-oxoglutarate aminotransferase (rxn01998_c0), EC 2.6.1.33
   H+ + 2-Oxoglutarate + CoA + dTDP-4-acetamido-4,6-dideoxy-D-glucose <-> L-Glutamate + Acetyl-CoA + dTDP-4-oxo-6-deoxy-D-glucose  (cytosol)
   Genes: HFBJIN_11470 or HFBJIN_24825

4. dTDP-4-amino-4,6-dideoxy-D-glucose:2-oxoglutarate aminotransferase (rxn01999_c0), EC 2.6.1.33
   2-Oxoglutarate + dTDP-4-amino-4,6-dideoxy-D-glucose <-> L-Glutamate + dTDP-4-oxo-6-deoxy-D-glucose  (cytosol)
   Genes: HFBJIN_11470 or HFBJIN_24825

5. dTDP-4-amino-4,6-dideoxy-D-galactose:2-oxoglutarate aminotransferase (rxn03066_c0), EC 2.6.1.59
   2-Oxoglutarate + dTDP-4-amino-4,6-dideoxy-D-galactose <-> L-Glutamate + dTDP-4-oxo-6-deoxy-D-glucose  (cytosol)
   Genes: HFBJIN_11470 or HFBJIN_23920 or HFBJIN_24825

Genes: HFBJIN_13580, HFBJIN_24235, HFBJIN_13460, HFBJIN_24225, HFBJIN_11470, HFBJIN_24825, HFBJIN_23920